Glycine, serine and threonine metabolism in Riemerella anatipestifer (strain ATCC 11845 / DSM 15868 / JCM 9532 / NCTC 11014)
Subsystem of Path2Models BMID000000141249, a genome-scale metabolic model of Riemerella anatipestifer (strain ATCC 11845 / DSM 15868 / JCM 9532 / NCTC 11014). It holds 19 reactions and 21 genes.
The model assigns no subsystems; reactions are grouped by the KEGG pathway of their KEGG reaction, so a group may be only a fragment of its pathway. Arrows are two-way because the pipeline did not curate directions.

1. L-serine hydro-lyase (adding homocysteine; L-cystathionine-forming) (MNXR1363_i), EC 4.2.1.22
   H2O + L-cystathionine dizwitterion <-> homocysteine zwitterion + L-serine  (intracellular)
   Genes: RIEAN_RS02320
   KEGG R01290

2. Trimethylaminoacetate:L-homosysteine S-methyltransferase (MNXR949_i), EC 2.1.1.5
   homocysteine zwitterion + betaine <-> N,N-dimethylglycine zwitterion + L-methionine zwitterion  (intracellular)
   Genes: metE or RIEAN_RS09045 or metH
   KEGG R02821

3. 5,10-Methylenetetrahydrofolate:glycine hydroxymethyltransferase (MNXR2619_i), EC 2.1.2.1
   (6R)-5,10-methylenetetrahydrofolate + H2O + glycine <-> L-serine + (6S)-5,6,7,8-tetrahydrofolate  (intracellular)
   Genes: glyA or gcvT
   KEGG R00945

4. L-serine ammonia-lyase (MNXR4812_i), EC 4.2.1.13, 4.3.1.15, 4.3.1.17, 4.3.1.19
   NH4(+) + pyruvate <-> L-serine  (intracellular)
   Genes: RIEAN_RS08595
   KEGG R00220

5. CDP-diacylglycerol:L-serine 3-phosphatidyltransferase (MNXR58187_i), EC 2.7.8.8
   H(+) + CMP + 3-sn-phosphatidyl-L-serine <-> a CDP-diacylglycerol + L-serine  (intracellular)
   Genes: RIEAN_RS02735
   KEGG R01800

6. L-serine hydro-lyase [adding 1-C-(indol-3-yl)glycerol 3-phosphate; L-tryptophan and glyceraldehyde-3-phosphate-forming] (MNXR5139_i), EC 4.2.1.20
   H2O + D-glyceraldehyde 3-phosphate + L-tryptophan zwitterion <-> L-serine + (1S,2R)-1-C-(indol-3-yl)glycerol 3-phosphate(2-)  (intracellular)
   Genes: trpA or trpB
   KEGG R02722

7. L-serine hydro-lyase (adding hydrogen sulfide, L-cysteine-forming) (MNXR35532_i), EC 4.2.1.22, 4.4.1.1
   H2O + L-cysteine zwitterion <-> H(+) + L-serine + hydrogen sulfide  (intracellular)
   Genes: RIEAN_RS02320
   KEGG R00891

8. L-Serine:glyoxylate aminotransferase (MNXR5465_i), EC 2.6.1.45
   L-serine + glyoxylate <-> glycine + 3-hydroxypyruvate  (intracellular)
   Genes: glyA
   KEGG R00588

9. Acetyl-CoA:glycine C-acetyltransferase (MNXR2743_i), EC 2.3.1.29, 2.3.1.37
   H(+) + CoA + L-2-amino-3-oxobutanoate <-> acetyl-CoA(4-) + glycine  (intracellular)
   Genes: kbl or capB
   KEGG R00371

10. glycine:lipoylprotein oxidoreductase (decarboxylating and acceptor-aminomethylating) (MNXR55549_i), EC 1.4.4.2
   CO(2) + S(8)-aminomethyldihydrolipoylprotein <-> glycine + lipoylprotein  (intracellular)
   Genes: gcvP
   KEGG R03425

11. dihydrolipoylprotein:NAD+ oxidoreductase (MNXR2572_i), EC 1.8.1.4
   H(+) + NADH(2-) + lipoylprotein <-> dihydrolipoylprotein + NAD(+)  (intracellular)
   Genes: lpdA or lpdA
   KEGG R03815

12. S-aminomethyldihydrolipoylprotein:(6S)-tetrahydrofolate aminomethyltransferase (ammonia-forming) (MNXR55550_i), EC 2.1.2.10
   NH4(+) + dihydrolipoylprotein + (6R)-5,10-methylenetetrahydrofolate <-> (6S)-5,6,7,8-tetrahydrofolate + S(8)-aminomethyldihydrolipoylprotein  (intracellular)
   Genes: gcvT or glyA
   KEGG R04125

13. 3-Phospho-D-glycerate:NAD+ 2-oxidoreductase (MNXR4184_i), EC 1.1.1.95
   H(+) + NADH(2-) + 3-phospho-hydroxypyruvate <-> 3-phospho-D-glycerate + NAD(+)  (intracellular)
   Genes: RIEAN_RS00720 or RIEAN_RS08015
   KEGG R01513

14. 2-Phospho-D-glycerate 2,3-phosphomutase (MNXR4195_i), EC 5.4.2.1, 5.4.2.4
   3-phospho-D-glycerate <-> 2-phospho-D-glycerate  (intracellular)
   Genes: gpmI
   KEGG R01518

15. L-Homoserine:NAD+ oxidoreductase (MNXR3044_i), EC 1.1.1.3
   H(+) + NADH(2-) + L-aspartate 4-semialdehyde <-> L-homoserine zwitterion + NAD(+)  (intracellular)
   Genes: RIEAN_RS10515
   KEGG R01773

16. L-homoserine:NADP+ oxidoreductase (MNXR3045_i), EC 1.1.1.3
   H(+) + L-aspartate 4-semialdehyde + NADPH <-> L-homoserine zwitterion + NADP(+)  (intracellular)
   Genes: RIEAN_RS10515
   KEGG R01775

17. L-Aspartate-4-semialdehyde:NADP+ oxidoreductase (phosphorylating) (MNXR832_i), EC 1.2.1.11
   H(+) + 4-phosphonato-L-aspartic acid(2-) + NADPH <-> L-aspartate 4-semialdehyde + NADP(+) + phosphate  (intracellular)
   Genes: asd
   KEGG R02291

18. ATP:L-aspartate 4-phosphotransferase (MNXR861_i), EC 2.7.2.4
   ATP + L-aspartate(1-) <-> 4-phosphonato-L-aspartic acid(2-) + ADP  (intracellular)
   Genes: RIEAN_RS03105 or RIEAN_RS10515
   KEGG R00480

19. 3-Phosphoserine:2-oxoglutarate aminotransferase (MNXR32268_i), EC 2.6.1.52
   2-oxoglutarate + O-phospho-L-serine <-> 3-phospho-hydroxypyruvate + L-glutamate  (intracellular)
   Genes: serC
   KEGG R04173